Glycerophospholipid metabolism in Dechloromonas aromatica RCB
Subsystem of Dechloromonas_aromatica_RCB_SEED_model (elenagasl/regolith-fertilization-models), a genome-scale metabolic model of Dechloromonas aromatica RCB. It holds 8 reactions and 6 genes.
The model file names no subsystems; reactions are grouped by the subsystem or pathway that their identifiers have in BiGG, VMH, KEGG or MetaCyc, so a group may be only a fragment of its pathway.

- H2O + Glycerophosphocholine => H+ + Glycerol-3-phosphate + Choline in the cytosol_0. sn-Glycero-3-phosphocholine glycerophosphohydrolase (EC 3.1.4.2, 3.1.4.46), encoded by fig|159087.6.peg.3291.
- NADP + Glycerol-3-phosphate <=> NADPH + H+ + Glycerone-phosphate in the cytosol_0. sn-Glycerol-3-phosphate:NADP+ 2-oxidoreductase (EC 1.1.1.94), encoded by fig|159087.6.peg.623 or fig|159087.6.peg.623.
- NAD + Glycerol-3-phosphate <=> NADH + H+ + Glycerone-phosphate in the cytosol_0. sn-Glycerol-3-phosphate:NAD+ 2-oxidoreductase (EC 1.1.1.8, 1.1.1.94), encoded by fig|159087.6.peg.623 or fig|159087.6.peg.623.
- FAD + H+ + Glycerol-3-phosphate <=> Glycerone-phosphate + FADH2 in the cytosol_0. sn-Glycerol-3-phosphate:(acceptor) 2-oxidoreductase (EC 1.1.5.3, 1.1.99.5), encoded by fig|159087.6.peg.1907.
- Sterol + Lecithin <=> 2-Lysolecithin + Steryl ester in the cytosol_0. Phosphatidylcholine:sterol O-acyltransferase (EC 2.3.1.43), encoded by fig|159087.6.peg.2878.
- CTP + Phosphoethanolamine <=> PPi + CDPethanolamine in the cytosol_0. CTP:ethanolamine-phosphate cytidylyltransferase (EC 2.7.7.14), encoded by fig|159087.6.peg.171.
- H2O + Glycerophosphoethanolamine => H+ + Glycerol-3-phosphate + Aminoethanol in the cytosol_0. sn-Glycero-3-phosphoethanolamine glycerophosphohydrolase (EC 3.1.4.2, 3.1.4.46), encoded by fig|159087.6.peg.3291.
- Aminoethanol => NH3 + Acetaldehyde in the cytosol_0. ethanolamine ammonia lyase acetaldehyde forming (EC 4.3.1.7), encoded by fig|159087.6.peg.3274.

Genes: fig|159087.6.peg.3274, fig|159087.6.peg.623, fig|159087.6.peg.3291, fig|159087.6.peg.2878, fig|159087.6.peg.171, fig|159087.6.peg.1907